Path2Models BMID000000141655: Pyruvate metabolism
Organism: Desulforudis audaxviator (strain MP104C)
31 reactions and 36 genes.
The model assigns no subsystems; reactions are grouped by the KEGG pathway of their KEGG reaction, so a group may be only a fragment of its pathway. Arrows are two-way because the pipeline did not curate directions.

- H(+) + malonyl-CoA(5-) + ADP + phosphate <-> acetyl-CoA(4-) + ATP + bicarbonate in the intracellular. Acetyl-CoA:carbon-dioxide ligase (ADP-forming) (EC 6.4.1.2), encoded by Daud_1016 or Daud_1053 or Daud_1054. KEGG R00742.
- pyruvate + ATP + bicarbonate <-> H(+) + oxaloacetate + ADP + phosphate in the intracellular. Pyruvate:carbon-dioxide ligase (ADP-forming) (EC 6.4.1.1), encoded by Daud_1015. KEGG R00344.
- CO(2) + ADP + phosphoenolpyruvate <-> ATP + oxaloacetate in the intracellular. ATP:oxaloacetate carboxy-lyase (transphosphorylating;phosphoenolpyruvate-forming) (EC 4.1.1.49), encoded by Daud_1563 or Daud_0773. KEGG R00341.
- H(+) + NADH(2-) + oxaloacetate <-> NAD(+) + (S)-malate in the intracellular. (S)-malate:NAD+ oxidoreductase (EC 1.1.1.299, 1.1.1.37, 1.1.1.38), encoded by Daud_1121. KEGG R00342.
- H2O + fumarate(2-) <-> (S)-malate in the intracellular. (S)-malate hydro-lyase (fumarate-forming) (EC 4.2.1.2), encoded by Daud_1253 or Daud_1254. KEGG R01082.
- pyruvate + (S)-malate <-> (S)-lactate + oxaloacetate in the intracellular. (S)-Lactate:oxaloacetate oxidoreductase (EC 1.1.99.7), encoded by Daud_1522. KEGG R01447.
- H(+) + NADH(2-) + pyruvate <-> (S)-lactate + NAD(+) in the intracellular. (S)-Lactate:NAD+ oxidoreductase (EC 1.1.1.27), encoded by Daud_1522. KEGG R00703.
- 2 H(+) + pyruvate + 2 ferrocytochrome c <-> (S)-lactate + 2 ferricytochrome c in the intracellular. (S)-Lactate:ferricytochrome-c 2-oxidoreductase (EC 1.1.2.3), encoded by Daud_1522. KEGG R00196.
- H(+) + NADH(2-) + acetyl-CoA(4-) <-> CoA + acetaldehyde + NAD(+) in the intracellular. acetaldehyde:NAD+ oxidoreductase (CoA-acetylating) (EC 1.2.1.10), encoded by Daud_2043. KEGG R00228.
- H(+) + NADH(2-) + Enzyme N6-(lipoyl)lysine <-> dihydrolipoylprotein + NAD(+) in the intracellular. enzyme N6-(dihydrolipoyl)lysine:NAD+ oxidoreductase (EC 1.8.1.4), encoded by Daud_1606 or Daud_1607 or Daud_1608 or Daud_1609 or Daud_2072 or Daud_2075 or Daud_1962 or Daud_1963 or Daud_1964 or Daud_1965 or Daud_1966. KEGG R07618.
- dihydrolipoylprotein + acetyl-CoA(4-) <-> CoA + [Dihydrolipoyllysine-residue acetyltransferase] S-acetyldihydrolipoyllysine in the intracellular. acetyl-CoA:enzyme N6-(dihydrolipoyl)lysine S-acetyltransferase (EC 2.3.1.12), encoded by Daud_1962 or Daud_1963 or Daud_1964 or Daud_1965 or Daud_1966. KEGG R02569.
- H(+) + [Dihydrolipoyllysine-residue acetyltransferase] S-acetyldihydrolipoyllysine + Thiamine diphosphate <-> 2-Hydroxyethyl-ThPP + Enzyme N6-(lipoyl)lysine in the intracellular. R03270 (EC 1.2.4.1), encoded by Daud_1962 or Daud_1963 or Daud_1964 or Daud_1965 or Daud_1966. KEGG R03270.
- H(+) + H(+) + pyruvate + Thiamine diphosphate <-> CO(2) + 2-Hydroxyethyl-ThPP in the intracellular. pyruvate:thiamin diphosphate acetaldehydetransferase (decarboxylating) (EC 1.2.4.1, 2.2.1.6, 4.1.1.1), encoded by Daud_0352 or Daud_0353 or Daud_1962 or Daud_1963 or Daud_1964 or Daud_1965 or Daud_1966. KEGG R00014.
- H(+) + CO(2) + reduced ferredoxin + acetyl-CoA(4-) <-> CoA + oxidized ferredoxin + pyruvate in the intracellular. pyruvate:ferredoxin 2-oxidoreductase (CoA-acetylating) (EC 1.2.7.-, 1.2.7.1), encoded by Daud_1962 or Daud_1963 or Daud_1964 or Daud_1965 or Daud_1966. KEGG R01196.
- pyruvate + ATP <-> H(+) + ADP + phosphoenolpyruvate in the intracellular. ATP:pyruvate 2-O-phosphotransferase (EC 2.7.1.40), encoded by Daud_1056 or Daud_0088. KEGG R00200.
- H(+) + oxaloacetate + phosphate <-> CO(2) + H2O + phosphoenolpyruvate in the intracellular. phosphate:oxaloacetate carboxy-lyase (adding phosphate;phosphoenolpyruvate-forming) (EC 4.1.1.31), encoded by Daud_0773 or Daud_1563. KEGG R00345.
- H(+) + oxaloacetate <-> CO(2) + pyruvate in the intracellular. oxaloacetate carboxy-lyase (pyruvate-forming) (EC 1.1.1.38, 1.1.1.40, 4.1.1.-, 4.1.1.3), encoded by Daud_1015. KEGG R00217, R00219.
- H(+) + oxaloacetate + GTP <-> CO(2) + GDP(2-) + phosphoenolpyruvate in the intracellular. GTP:oxaloacetate carboxy-lyase (adding GTP;phosphoenolpyruvate-forming) (EC 4.1.1.32), encoded by Daud_0773 or Daud_1563. KEGG R00431.
- H(+) + CO(2) + phosphoenolpyruvate + IDP <-> ITP(3-) + oxaloacetate in the intracellular. ITP:oxaloacetate carboxy-lyase (adding ITP; phosphoenolpyruvate-forming) (EC 4.1.1.32, 4.1.1.49), encoded by Daud_0773 or Daud_1563. KEGG R00726.
- H(+) + oxaloacetate + NADPH <-> NADP(+) + (S)-malate in the intracellular. (S)-malate:NADP+ oxidoreductase (EC 1.1.1.299, 1.1.1.82), encoded by Daud_1121. KEGG R00343.
- pyruvate + ATP + phosphate <-> H(+) + diphosphate(3-) + AMP + phosphoenolpyruvate in the intracellular. ATP:pyruvate,phosphate phosphotransferase (EC 2.7.9.1), encoded by Daud_1926. KEGG R00206.
- pyruvate + ribonucleoside triphosphate <-> ribonucleoside diphosphate + phosphoenolpyruvate in the intracellular. NTP:pyruvate O2-phosphotransferase (EC 2.7.1.40), encoded by Daud_1056. KEGG R02320.
- H2O + pyruvate + ATP <-> 2 H(+) + AMP + phosphoenolpyruvate + phosphate in the intracellular. ATP:pyruvate,water phosphotransferase (EC 2.7.9.2), encoded by Daud_1056. KEGG R00199.
- H(+) + acetate + ATP <-> diphosphate(3-) + acetyl AMP in the intracellular. ATP:acetate adenylyltransferase (EC 6.2.1.1), encoded by Daud_1572. KEGG R00316.
- H(+) + AMP + acetyl-CoA(4-) <-> CoA + acetyl AMP in the intracellular. acetyl adenylate:CoA acetyltransferase (EC 6.2.1.1), encoded by Daud_1572. KEGG R00236.
- CoA + pyruvate <-> acetyl-CoA(4-) + formate in the intracellular. Acetyl-CoA:formate C-acetyltransferase (EC 1.97.1.4, 2.3.1.54), encoded by Daud_1962 or Daud_1963 or Daud_1964 or Daud_1965 or Daud_1966. KEGG R00212.
- H2O + acetyl-CoA(4-) + 3-methyl-2-oxobutanoate <-> H(+) + CoA + (2S)-2-isopropylmalate(2-) in the intracellular. acetyl-CoA:3-methyl-2-oxobutanoate C-acetyltransferase (thioester-hydrolysing, carboxymethyl-forming) (EC 2.3.3.13, 4.1.3.12), encoded by Daud_0355 or Daud_0358. KEGG R01213.
- H2O + 2-oxoglutarate + acetyl-CoA(4-) <-> H(+) + (2R)-homocitrate + CoA in the intracellular. acetyl-CoA:2-oxoglutarate C-acetyltransferase (thioester-hydrolysing, carboxymethyl forming) (EC 2.3.3.14, 4.1.3.21), encoded by Daud_1035. KEGG R00271.
- CoA + acetate + ATP <-> acetyl-CoA(4-) + ADP + phosphate in the intracellular. Acetate:CoA ligase (ADP-forming) (EC 6.2.1.13), encoded by Daud_1572. KEGG R00229.
- H2O + acetyl phosphate(2-) <-> H(+) + acetate + phosphate in the intracellular. Acetyl phosphate phosphohydrolase (EC 3.6.1.7), encoded by Daud_1158. KEGG R00317.
- succinate(2-) + Ubiquinone <-> Ubiquinol + fumarate(2-) in the intracellular. Succinate:ubiquinone oxidoreductase (EC 1.3.5.1), encoded by Daud_1249 or Daud_1929 or Daud_1930 or Daud_1931. KEGG R02164.

Genes: Daud_1522, Daud_1056, Daud_0088, Daud_1563, Daud_0773, Daud_1962, Daud_1963, Daud_1964, Daud_1965, Daud_1966, Daud_1253, Daud_1254, Daud_1121, Daud_0355, Daud_0358, Daud_1035, Daud_1926, Daud_1015, Daud_1572, Daud_2043, Daud_1016, Daud_1053, Daud_1054, Daud_1158, Daud_0352, Daud_0353, Daud_1606, Daud_1607, Daud_1608, Daud_1609, Daud_2072, Daud_2075, Daud_1249, Daud_1929, Daud_1930, Daud_1931